NP_bin_55_pep (JianfengLiu1/Biohydrogen_GEMs_iMeta): Lipid Metabolism
Organism: an organism or community that the file does not name
3 reactions and 2 genes.
The model file names no subsystems; reactions are grouped by the subsystem or pathway that their identifiers have in BiGG, VMH, KEGG or MetaCyc, so a group may be only a fragment of its pathway.

reaction | equation | compartment | EC | gene rule | PMID
BKDA2 | 3-Methyl-2-oxobutanoate + Lipoamide -> S-(2-Methylpropanoyl)-dihydrolipoamide + CO2 | cytosol | - | NP_bin_55_GM000508 | -
BKDC | S-(2-Methylpropanoyl)-dihydrolipoamide + CoA + H+ <-> Dihydrolipoamide + Isobutyryl-CoA | cytosol | - | - | -
NADDPp_1: NAD diphosphatase, peroxisomal | H2O + NAD+ <-> AMP + NMN + 2 H+ | cytosol | - | NP_bin_55_GM000338 | -

Genes: NP_bin_55_GM000508, NP_bin_55_GM000338